GCA_000024265.1 (dienerlab/2026_strain_course): L-tyrosine degradation II
Organism: an organism or community that the file does not name
12 reactions and 3 genes.

1. methionine aminotransferase, EC 2.6.1.1, 2.6.1.57, 2.6.1.5, 2.6.1.27
   L-Tyrosine + 4-methylthio 2-oxobutyrate <-> L-Methionine + p-hydroxyphenylpyruvate  (cytosol)
   Genes: CP001726_1_190 or CP001726_1_2134

2. 2-keto-4-methylthiobutyrate transamination, EC 2.6.1.1, 2.6.1.57, 2.6.1.27
   L-Glutamate + 4-methylthio 2-oxobutyrate <-> L-Methionine + 2-Oxoglutarate  (cytosol)
   Genes: CP001726_1_190 or CP001726_1_2134 or CP001726_1_382

3. L-Aspartate:2-oxoglutarate aminotransferase, EC 2.6.1.1, 2.6.1.57, 2.6.1.27
   2-Oxoglutarate + L-Aspartate <-> Oxaloacetate + L-Glutamate  (cytosol)
   Genes: CP001726_1_190 or CP001726_1_2134 or CP001726_1_382

4. L-Tryptophan:2-oxoglutarate aminotransferase, EC 2.6.1.1, 2.6.1.57, 2.6.1.27
   2-Oxoglutarate + L-Tryptophan <-> L-Glutamate + Indolepyruvate  (cytosol)
   Genes: CP001726_1_190 or CP001726_1_2134 or CP001726_1_382

5. L-Phenylalanine:2-oxoglutarate aminotransferase, EC 2.6.1.1, 2.6.1.57, 2.6.1.27
   2-Oxoglutarate + L-Phenylalanine <-> L-Glutamate + Phenylpyruvate  (cytosol)
   Genes: CP001726_1_190 or CP001726_1_2134 or CP001726_1_382

6. L-Tyrosine:2-oxoglutarate aminotransferase, EC 2.6.1.1, 2.6.1.57, 2.6.1.27
   2-Oxoglutarate + L-Tyrosine <-> L-Glutamate + p-hydroxyphenylpyruvate  (cytosol)
   Genes: CP001726_1_190 or CP001726_1_2134 or CP001726_1_382

7. L-Cysteine:2-oxoglutarate aminotransferase, EC 2.6.1.1, 2.6.1.57, 2.6.1.27
   2-Oxoglutarate + L-Cysteine <-> L-Glutamate + Mercaptopyruvate  (cytosol)
   Genes: CP001726_1_190 or CP001726_1_2134 or CP001726_1_382

8. L-Cysteate:2-oxoglutarate aminotransferase, EC 2.6.1.1, 2.6.1.57, 2.6.1.27
   2-Oxoglutarate + L-Cysteate <-> L-Glutamate + 3-Sulfopyruvate  (cytosol)
   Genes: CP001726_1_190 or CP001726_1_2134 or CP001726_1_382

9. 3-Sulfino-L-alanine:2-oxoglutarate aminotransferase, EC 2.6.1.1, 2.6.1.57, 2.6.1.27
   2-Oxoglutarate + 3-Sulfinoalanine <-> L-Glutamate + 3-Sulfinopyruvate  (cytosol)
   Genes: CP001726_1_190 or CP001726_1_2134 or CP001726_1_382

10. 5-Hydroxy-L-tryptophan:2-oxoglutarate aminotransferase, EC 2.6.1.1, 2.6.1.57, 2.6.1.27
   2-Oxoglutarate + 5-Hydroxy-L-tryptophan <-> L-Glutamate + 5-Hydroxyindolepyruvate  (cytosol)
   Genes: CP001726_1_190 or CP001726_1_2134 or CP001726_1_382

11. L-erythro-4-Hydroxyglutamate:2-oxoglutarate aminotransferase, EC 2.6.1.1, 2.6.1.57, 2.6.1.27
   2-Oxoglutarate + (2S,4R)-2-amino-4-hydroxypentanedioate <-> L-Glutamate + (2R)-2-hydroxy-4-oxopentanedioate  (cytosol)
   Genes: CP001726_1_190 or CP001726_1_2134 or CP001726_1_382

12. L-arogenate:2-oxoglutarate aminotransferase, EC 2.6.1.1, 2.6.1.57, 2.6.1.27
   Oxaloacetate + Pretyrosine <-> L-Aspartate + Prephenate  (cytosol)
   Genes: CP001726_1_190 or CP001726_1_2134 or CP001726_1_382

Genes: CP001726_1_190, CP001726_1_2134, CP001726_1_382